A KEGG organism pathway
Organism: Burkholderia pseudomallei A79A (Prokaryotes > Bacteria > Betaproteobacteria > Burkholderia)
Genes are placed on KEGG's reference pathway by orthology. The organism may not use every step.

Interactions and regulation (reference wiring, genes placed by orthology):
  X996_808 [cheA] activates cheY/X996_807 [cheY] and X996_813 [cheB] by phosphorylation.
  X996_813 [cheB] activates and inhibits tsr group (tsr, X996_3918 [mcp], X996_4640 [mcp], X996_775 [mcp], X996_213 [mcp], X996_5592 [mcp], X996_5606 [mcp], X996_2701 [mcp], X996_4419 [mcp], X996_2445 [mcp], X996_2548 [tsr], X996_384 [tsr], X996_810 [tsr], X996_4169 [tsr]) and X996_3468 [aer]/X996_4847 [aer] by demethylation.
  X996_3468 [aer]/X996_4847 [aer] activates the complex of X996_809 [cheW]/X996_2444 [cheW] + X996_808 [cheA].
  tsr group activates the complex of X996_809 [cheW]/X996_2444 [cheW] + X996_808 [cheA].
  cheY/X996_807 [cheY] acts indirectly on the complex of fliN + fliM + fliG.
  cheY/X996_807 [cheY] dissociates from X996_4048 [cheC]/X996_5152 [cheC].
  X996_4048 [cheC]/X996_5152 [cheC] binds X996_812 [cheD].
  X996_812 [cheD] activates tsr group and X996_3468 [aer]/X996_4847 [aer].
  The complex of fliN + fliM + fliG acts indirectly on the complex of motA + motB.
  X996_811 [cheR] activates and inhibits tsr group and X996_3468 [aer]/X996_4847 [aer] by methylation.
  cheZ inhibits cheY/X996_807 [cheY] by dephosphorylation.
  fliN inhibits cheY/X996_807 [cheY] by dephosphorylation.
  D-Ribose activates X996_2509 [rbsB] group (X996_2509 [rbsB], X996_2553 [rbsB], X996_4271 [rbsB], X996_4015 [rbsB], X996_4992 [rbsB]).
  Dipeptide activates X996_302 [dppA]/X996_461 [dppA].
  Serine activates X996_2548 [tsr] group (tsr, X996_2548 [tsr], X996_384 [tsr], X996_810 [tsr], X996_4169 [tsr]).
  X996_2548 [tsr] group activates the complex of X996_809 [cheW]/X996_2444 [cheW] + X996_808 [cheA].

Genes:
  X996_3918: methyl-accepting chemotaxis (MCP) signaling domain protein [K03406]
  X996_4640: methyl-accepting chemotaxis (MCP) signaling domain protein [K03406]
  X996_775: methyl-accepting chemotaxis (MCP) signaling domain protein [K03406]
  X996_213: methyl-accepting chemotaxis (MCP) signaling domain protein [K03406]
  X996_5592: methyl-accepting chemotaxis (MCP) signaling domain protein [K03406]
  X996_5606: methyl-accepting chemotaxis (MCP) signaling domain protein [K03406]
  X996_2701: hypothetical protein [K03406]
  X996_4419: methyl-accepting chemotaxis (MCP) signaling domain protein [K03406]
  X996_2445: methyl-accepting chemotaxis (MCP) signaling domain protein [K03406]
  X996_2548: hypothetical protein [K05874]
  X996_384: hypothetical protein [K05874]
  X996_810: hypothetical protein [K05874]
  tsr (X996_4913): methyl-accepting chemotaxis protein I [K05874]
  X996_4169: methyl-accepting chemotaxis (MCP) signaling domain protein [K05874]
  X996_3468: sensory box protein [K03776]
  X996_4847: sensory box protein [K03776]
  X996_2509: periplasmic binding s and sugar binding domain of LacI family protein [K10439]
  X996_2553: periplasmic binding s and sugar binding domain of LacI family protein [K10439]
  X996_4271: ABC sugar (Ribose) transporter, periplasmic substrate-binding subunit [K10439]
  X996_4015: periplasmic binding s and sugar binding domain of LacI family protein [K10439]
  X996_4992: periplasmic binding s and sugar binding domain of LacI family protein [K10439]
  X996_302: bacterial extracellular solute-binding s, 5 Middle family protein [K12368]
  X996_461: bacterial extracellular solute-binding s, 5 Middle family protein [K12368]
  X996_808: cheW-like domain protein [K03407; EC 2.7.13.3]
  X996_809: cheW-like domain protein [K03408]
  X996_2444: cheW-like domain protein [K03408]
  X996_807: response regulator [K03413]
  cheY (X996_814): chemotaxis protein CheY [K03413]
  X996_4048: cheC-like family protein [K03410]
  X996_5152: cheC-like family protein [K03410]
  cheZ (X996_815): protein phosphatase CheZ [K03414]
  X996_813: cheB methylesterase family protein [K03412; EC 3.1.1.61, 3.5.1.44]
  X996_812: cheD chemotactic sensory transduction family protein [K03411; EC 3.5.1.44]
  X996_811: cheR methyltransferase, all-alpha domain protein [K00575; EC 2.1.1.80]
  fliG (X996_481): flagellar motor switch protein FliG [K02410]
  fliM (X996_651): flagellar motor switch protein FliM [K02416]
  fliN (X996_650): flagellar motor switch protein FliN [K02417]
  motA (X996_805): flagellar motor stator protein MotA [K02556]
  motB (X996_806): motility protein B [K02557]

Name of this pathway: Bacterial chemotaxis - Burkholderia pseudomallei A79A
KEGG pathway bpso02030
Class: Cellular Processes > Cell motility
